One subsystem of EMBL GEMs Atopobium minutum DSM 20586, a genome-scale metabolic model of Atopobium minutum DSM 20586: 4 reactions.
The model file names no subsystems; reactions are grouped by the subsystem or pathway that their identifiers have in BiGG, VMH, KEGG or MetaCyc, so a group may be only a fragment of its pathway.

1. Galactosyltransferase LPS O antigen biosynthesis
   Undecaprenyl phosphate + UDPgalactose => UMP + Undecaprenyl-diphosphate-galactose  (cytosol)

2. Rhamnosyl transferase LPS O antigen biosynthesis
   DTDP-L-rhamnose + Undecaprenyl-diphosphate-galactose => DTDP + H+ + Undecaprenyl-diphosphate-galactose-rhamnose  (cytosol)

3. Mannosyl transferase LPS O antigen biosynthesis
   GDP-D-mannose + Undecaprenyl-diphosphate-galactose-rhamnose => GDP + H+ + Undecaprenyl-diphosphate-galactose-rhamnose-mannose  (cytosol)

4. Abequosyl transferase LPS O antigen biosynthesis
   Undecaprenyl-diphosphate-galactose-rhamnose-mannose + CDP-abequose => CDP + H+ + Undecaprenyl diphosphate galactose-rhamnose-mannose-abequose  (cytosol)

Subsystem: Lipopolysaccharide Biosynthesis / Recycling